ecModel_batch (SysBioChalmers/EnzymeConstrained_humanModels): Prostaglandin biosynthesis (part 1 of 2)
Organism: Homo sapiens
282 reactions and 36 genes.

- 11-dehydro-thromboxane B2 + H+ + NADH => NAD+ + thromboxane B2 in the cytosol. HMR 1317, no gene assigned.
- NAD+ + thromboxane B2 => 11-dehydro-thromboxane B2 + H+ + NADH in the cytosol. (reversible), no gene assigned.
- 9-deoxy-delta12-PGD2 + H2O => 2 H+ + prostaglandin D2 in the cytosol. HMR_1383, no gene assigned.
- 2 H+ + prostaglandin D2 => 9-deoxy-delta12-PGD2 + H2O in the cytosol. (reversible), no gene assigned.
- 9-deoxy-delta12-PGD2 + GSH => pmet_HMR_1384 in the cytosol. (arm), encoded by MGST1 or GSTO2 or GSTP1 or MGST2 or GSTT2 or GSTZ1 or GSTT2B or GSTM1 or GSTM5 or GSTM3 or MGST3 or PTGES or GSTO1 or HPGDS or GSTM4 or GSTA4 or GSTA3 or GSTA5 or GSTK1 or GSTM2 or GSTA1 or GSTA2.
- 2.0276e-07 prot_P10620 [extracellular] + pmet_HMR_1384 [cytosol] => S-(9-deoxy-delta12-PGD2)-glutathione [cytosol]. (No1), encoded by MGST1.
- H+ [cytosol] + NADPH [cytosol] + S-(9-deoxy-delta12-PGD2)-glutathione [cytosol] + 0.0036075 prot_P42330 [extracellular] => NADP+ [cytosol] + S-(11-hydroxy-9-deoxy-delta12-PGD2)-glutathione [cytosol]. (No1), encoded by AKR1C3.
- NADP+ [cytosol] + S-(11-hydroxy-9-deoxy-delta12-PGD2)-glutathione [cytosol] + 1.1067e-06 prot_P42330 [extracellular] => H+ [cytosol] + NADPH [cytosol] + S-(9-deoxy-delta12-PGD2)-glutathione [cytosol]. (reversible) (No1), encoded by AKR1C3.
- S-(9-deoxy-delta12-PGD2)-glutathione => pmet_HMR_1384_REV in the cytosol. (reversible) (arm), encoded by MGST1 or GSTO2 or GSTP1 or MGST2 or GSTT2 or GSTZ1 or GSTT2B or GSTM1 or GSTM5 or GSTM3 or MGST3 or PTGES or GSTO1 or HPGDS or GSTM4 or GSTA4 or GSTA3 or GSTA5 or GSTK1 or GSTM2 or GSTA1 or GSTA2.
- 2.8935e-08 prot_P10620 [extracellular] + pmet_HMR_1384_REV [cytosol] => 9-deoxy-delta12-PGD2 [cytosol] + GSH [cytosol]. (reversible) (No1), encoded by MGST1.
- GSH + prostaglandin J2 => pmet_HMR_1367 in the cytosol. (arm), encoded by MGST1 or GSTO2 or GSTP1 or MGST2 or GSTT2 or GSTZ1 or GSTT2B or GSTM1 or GSTM5 or GSTM3 or MGST3 or PTGES or GSTO1 or HPGDS or GSTM4 or GSTA4 or GSTA3 or GSTA5 or AKR1C3 or GSTK1 or GSTM2 or GSTA1 or GSTA2.
- 2.0276e-07 prot_P10620 [extracellular] + pmet_HMR_1367 [cytosol] => S-(PGJ2)-glutathione [cytosol]. (No1), encoded by MGST1.
- S-(PGJ2)-glutathione => pmet_HMR_1367_REV in the cytosol. (reversible) (arm), encoded by MGST1 or GSTO2 or GSTP1 or MGST2 or GSTT2 or GSTZ1 or GSTT2B or GSTM1 or GSTM5 or GSTM3 or MGST3 or PTGES or GSTO1 or HPGDS or GSTM4 or GSTA4 or GSTA3 or GSTA5 or AKR1C3 or GSTK1 or GSTM2 or GSTA1 or GSTA2.
- 2.8935e-08 prot_P10620 [extracellular] + pmet_HMR_1367_REV [cytosol] => GSH [cytosol] + prostaglandin J2 [cytosol]. (reversible) (No1), encoded by MGST1.
- GSH + prostaglandin A2 => pmet_HMR_1370 in the cytosol. (arm), encoded by MGST1 or GSTO2 or GSTP1 or MGST2 or GSTT2 or GSTZ1 or GSTT2B or GSTM1 or GSTM5 or GSTM3 or MGST3 or PTGES or GSTO1 or HPGDS or GSTM4 or GSTA4 or GSTA3 or GSTA5 or GSTK1 or GSTM2 or GSTA1 or GSTA2.
- 2.0276e-07 prot_P10620 [extracellular] + pmet_HMR_1370 [cytosol] => S-(PGA2)-glutathione [cytosol]. (No1), encoded by MGST1.
- S-(PGA2)-glutathione => pmet_HMR_1370_REV in the cytosol. (reversible) (arm), encoded by MGST1 or GSTO2 or GSTP1 or MGST2 or GSTT2 or GSTZ1 or GSTT2B or GSTM1 or GSTM5 or GSTM3 or MGST3 or PTGES or GSTO1 or HPGDS or GSTM4 or GSTA4 or GSTA3 or GSTA5 or GSTK1 or GSTM2 or GSTA1 or GSTA2.
- 2.8935e-08 prot_P10620 [extracellular] + pmet_HMR_1370_REV [cytosol] => GSH [cytosol] + prostaglandin A2 [cytosol]. (reversible) (No1), encoded by MGST1.
- delta-12-prostaglandin J2 + GSH => pmet_HMR_1379 in the cytosol. (arm), encoded by MGST1 or GSTO2 or GSTP1 or MGST2 or GSTT2 or GSTZ1 or GSTT2B or GSTM1 or GSTM5 or GSTM3 or MGST3 or PTGES or GSTO1 or HPGDS or GSTM4 or GSTA4 or GSTA3 or GSTA5 or GSTK1 or GSTM2 or GSTA1 or GSTA2.
- 2.0276e-07 prot_P10620 [extracellular] + pmet_HMR_1379 [cytosol] => S-(9-deoxy-delta9,12-PGD2)-glutathione [cytosol]. (No1), encoded by MGST1.
- H+ [cytosol] + NADPH [cytosol] + S-(9-deoxy-delta9,12-PGD2)-glutathione [cytosol] + 0.0036075 prot_P42330 [extracellular] => NADP+ [cytosol] + S-(11-OH-9-deoxy-delta9,12-PGD2)-glutathione [cytosol]. (No1), encoded by AKR1C3.
- NADP+ [cytosol] + S-(11-OH-9-deoxy-delta9,12-PGD2)-glutathione [cytosol] + 1.1067e-06 prot_P42330 [extracellular] => H+ [cytosol] + NADPH [cytosol] + S-(9-deoxy-delta9,12-PGD2)-glutathione [cytosol]. (reversible) (No1), encoded by AKR1C3.
- S-(9-deoxy-delta9,12-PGD2)-glutathione => pmet_HMR_1379_REV in the cytosol. (reversible) (arm), encoded by MGST1 or GSTO2 or GSTP1 or MGST2 or GSTT2 or GSTZ1 or GSTT2B or GSTM1 or GSTM5 or GSTM3 or MGST3 or PTGES or GSTO1 or HPGDS or GSTM4 or GSTA4 or GSTA3 or GSTA5 or GSTK1 or GSTM2 or GSTA1 or GSTA2.
- 2.8935e-08 prot_P10620 [extracellular] + pmet_HMR_1379_REV [cytosol] => delta-12-prostaglandin J2 [cytosol] + GSH [cytosol]. (reversible) (No1), encoded by MGST1.
- GSH + prostaglandin A1 => pmet_HMR_1398 in the cytosol. (arm), encoded by MGST1 or GSTO2 or GSTP1 or MGST2 or GSTT2 or GSTZ1 or GSTT2B or GSTM1 or GSTM5 or GSTM3 or MGST3 or PTGES or GSTO1 or HPGDS or GSTM4 or GSTA4 or GSTA3 or GSTA5 or GSTK1 or GSTM2 or GSTA1 or GSTA2.
- 2.0276e-07 prot_P10620 [extracellular] + pmet_HMR_1398 [cytosol] => S-(PGA1)-glutathione [cytosol]. (No1), encoded by MGST1.
- S-(PGA1)-glutathione => pmet_HMR_1398_REV in the cytosol. (reversible) (arm), encoded by MGST1 or GSTO2 or GSTP1 or MGST2 or GSTT2 or GSTZ1 or GSTT2B or GSTM1 or GSTM5 or GSTM3 or MGST3 or PTGES or GSTO1 or HPGDS or GSTM4 or GSTA4 or GSTA3 or GSTA5 or GSTK1 or GSTM2 or GSTA1 or GSTA2.
- 2.8935e-08 prot_P10620 [extracellular] + pmet_HMR_1398_REV [cytosol] => GSH [cytosol] + prostaglandin A1 [cytosol]. (reversible) (No1), encoded by MGST1.
- H2O + prostaglandin A1 => pmet_HMR_1395 in the cytosol. (arm), encoded by RPP14 or SCARF2.
- 0.00021368 prot_O95059 [extracellular] + pmet_HMR_1395 [cytosol] => prostaglandin E1 [cytosol]. (No1), encoded by RPP14.
- prostaglandin E1 => pmet_HMR_1394 in the cytosol. (arm), encoded by PTGES3 or PTGES2 or PTGES.
- 3.7037e-06 prot_Q15185 [extracellular] + pmet_HMR_1394 [cytosol] => prostaglandin H1 [cytosol]. (No1), encoded by PTGES3.
- prostaglandin H1 => pmet_HMR_1394_REV in the cytosol. (reversible) (arm), encoded by PTGES3 or PTGES2 or PTGES.
- 3.7037e-06 prot_Q15185 [extracellular] + pmet_HMR_1394_REV [cytosol] => prostaglandin E1 [cytosol]. (reversible) (No1), encoded by PTGES3.
- prostaglandin E1 => pmet_HMR_1395_REV in the cytosol. (reversible) (arm), encoded by RPP14 or SCARF2.
- 0.00021368 prot_O95059 [extracellular] + pmet_HMR_1395_REV [cytosol] => H2O [cytosol] + prostaglandin A1 [cytosol]. (reversible) (No1), encoded by RPP14.
- 0.00021368 prot_Q96GP6 [extracellular] + pmet_HMR_1395_REV [cytosol] => H2O [cytosol] + prostaglandin A1 [cytosol]. (reversible) (No2), encoded by SCARF2.
- 3.7037e-06 prot_Q9H7Z7 [extracellular] + pmet_HMR_1394_REV [cytosol] => prostaglandin E1 [cytosol]. (reversible) (No2), encoded by PTGES2.
- 3.7037e-06 prot_O14684 [extracellular] + pmet_HMR_1394_REV [cytosol] => prostaglandin E1 [cytosol]. (reversible) (No3), encoded by PTGES.
- 3.7037e-06 prot_Q9H7Z7 [extracellular] + pmet_HMR_1394 [cytosol] => prostaglandin H1 [cytosol]. (No2), encoded by PTGES2.
- 3.7037e-06 prot_O14684 [extracellular] + pmet_HMR_1394 [cytosol] => prostaglandin H1 [cytosol]. (No3), encoded by PTGES.
- 0.00021368 prot_Q96GP6 [extracellular] + pmet_HMR_1395 [cytosol] => prostaglandin E1 [cytosol]. (No2), encoded by SCARF2.
- 2.8935e-08 prot_Q9H4Y5 [extracellular] + pmet_HMR_1398_REV [cytosol] => GSH [cytosol] + prostaglandin A1 [cytosol]. (reversible) (No2), encoded by GSTO2.
- 2.8935e-08 prot_P09211 [extracellular] + pmet_HMR_1398_REV [cytosol] => GSH [cytosol] + prostaglandin A1 [cytosol]. (reversible) (No3), encoded by GSTP1.
- 2.8935e-08 prot_Q99735 [extracellular] + pmet_HMR_1398_REV [cytosol] => GSH [cytosol] + prostaglandin A1 [cytosol]. (reversible) (No4), encoded by MGST2.
- 2.8935e-08 prot_O43708 [extracellular] + pmet_HMR_1398_REV [cytosol] => GSH [cytosol] + prostaglandin A1 [cytosol]. (reversible) (No5), encoded by GSTZ1.
- 2.8935e-08 prot_P0CG30 [extracellular] + pmet_HMR_1398_REV [cytosol] => GSH [cytosol] + prostaglandin A1 [cytosol]. (reversible) (No6), encoded by GSTT2B.
- 2.8935e-08 prot_P09488 [extracellular] + pmet_HMR_1398_REV [cytosol] => GSH [cytosol] + prostaglandin A1 [cytosol]. (reversible) (No7), encoded by GSTM1.
- 2.8935e-08 prot_P46439 [extracellular] + pmet_HMR_1398_REV [cytosol] => GSH [cytosol] + prostaglandin A1 [cytosol]. (reversible) (No8), encoded by GSTM5.
- 2.8935e-08 prot_P21266 [extracellular] + pmet_HMR_1398_REV [cytosol] => GSH [cytosol] + prostaglandin A1 [cytosol]. (reversible) (No9), encoded by GSTM3.
- 2.8935e-08 prot_O14880 [extracellular] + pmet_HMR_1398_REV [cytosol] => GSH [cytosol] + prostaglandin A1 [cytosol]. (reversible) (No10), encoded by MGST3.
- 3.7037e-06 prot_O14684 [extracellular] + pmet_HMR_1398_REV [cytosol] => GSH [cytosol] + prostaglandin A1 [cytosol]. (reversible) (No11), encoded by PTGES.
- 2.8935e-08 prot_P78417 [extracellular] + pmet_HMR_1398_REV [cytosol] => GSH [cytosol] + prostaglandin A1 [cytosol]. (reversible) (No12), encoded by GSTO1.
- 2.8935e-08 prot_O60760 [extracellular] + pmet_HMR_1398_REV [cytosol] => GSH [cytosol] + prostaglandin A1 [cytosol]. (reversible) (No13), encoded by HPGDS.
- 2.8935e-08 prot_Q03013 [extracellular] + pmet_HMR_1398_REV [cytosol] => GSH [cytosol] + prostaglandin A1 [cytosol]. (reversible) (No14), encoded by GSTM4.
- 2.8935e-08 prot_O15217 [extracellular] + pmet_HMR_1398_REV [cytosol] => GSH [cytosol] + prostaglandin A1 [cytosol]. (reversible) (No15), encoded by GSTA4.
- 2.8935e-08 prot_Q16772 [extracellular] + pmet_HMR_1398_REV [cytosol] => GSH [cytosol] + prostaglandin A1 [cytosol]. (reversible) (No16), encoded by GSTA3.
- 2.8935e-08 prot_Q7RTV2 [extracellular] + pmet_HMR_1398_REV [cytosol] => GSH [cytosol] + prostaglandin A1 [cytosol]. (reversible) (No17), encoded by GSTA5.
- 2.8935e-08 prot_Q9Y2Q3 [extracellular] + pmet_HMR_1398_REV [cytosol] => GSH [cytosol] + prostaglandin A1 [cytosol]. (reversible) (No18), encoded by GSTK1.
- 2.8935e-08 prot_P28161 [extracellular] + pmet_HMR_1398_REV [cytosol] => GSH [cytosol] + prostaglandin A1 [cytosol]. (reversible) (No19), encoded by GSTM2.
- 2.8935e-08 prot_P08263 [extracellular] + pmet_HMR_1398_REV [cytosol] => GSH [cytosol] + prostaglandin A1 [cytosol]. (reversible) (No20), encoded by GSTA1.
- 2.8935e-08 prot_P09210 [extracellular] + pmet_HMR_1398_REV [cytosol] => GSH [cytosol] + prostaglandin A1 [cytosol]. (reversible) (No21), encoded by GSTA2.
- 2.0276e-07 prot_Q9H4Y5 [extracellular] + pmet_HMR_1398 [cytosol] => S-(PGA1)-glutathione [cytosol]. (No2), encoded by GSTO2.
- 2.0276e-07 prot_P09211 [extracellular] + pmet_HMR_1398 [cytosol] => S-(PGA1)-glutathione [cytosol]. (No3), encoded by GSTP1.
- 2.0276e-07 prot_Q99735 [extracellular] + pmet_HMR_1398 [cytosol] => S-(PGA1)-glutathione [cytosol]. (No4), encoded by MGST2.
- 2.0276e-07 prot_O43708 [extracellular] + pmet_HMR_1398 [cytosol] => S-(PGA1)-glutathione [cytosol]. (No5), encoded by GSTZ1.
- 2.0276e-07 prot_P0CG30 [extracellular] + pmet_HMR_1398 [cytosol] => S-(PGA1)-glutathione [cytosol]. (No6), encoded by GSTT2B.
- 2.0276e-07 prot_P09488 [extracellular] + pmet_HMR_1398 [cytosol] => S-(PGA1)-glutathione [cytosol]. (No7), encoded by GSTM1.
- 2.0276e-07 prot_P46439 [extracellular] + pmet_HMR_1398 [cytosol] => S-(PGA1)-glutathione [cytosol]. (No8), encoded by GSTM5.
- 2.0276e-07 prot_P21266 [extracellular] + pmet_HMR_1398 [cytosol] => S-(PGA1)-glutathione [cytosol]. (No9), encoded by GSTM3.
- 2.0276e-07 prot_O14880 [extracellular] + pmet_HMR_1398 [cytosol] => S-(PGA1)-glutathione [cytosol]. (No10), encoded by MGST3.
- 3.7037e-06 prot_O14684 [extracellular] + pmet_HMR_1398 [cytosol] => S-(PGA1)-glutathione [cytosol]. (No11), encoded by PTGES.
- 2.0276e-07 prot_P78417 [extracellular] + pmet_HMR_1398 [cytosol] => S-(PGA1)-glutathione [cytosol]. (No12), encoded by GSTO1.
- 2.0276e-07 prot_O60760 [extracellular] + pmet_HMR_1398 [cytosol] => S-(PGA1)-glutathione [cytosol]. (No13), encoded by HPGDS.
- 2.0276e-07 prot_Q03013 [extracellular] + pmet_HMR_1398 [cytosol] => S-(PGA1)-glutathione [cytosol]. (No14), encoded by GSTM4.
- 2.0276e-07 prot_O15217 [extracellular] + pmet_HMR_1398 [cytosol] => S-(PGA1)-glutathione [cytosol]. (No15), encoded by GSTA4.
- 2.0276e-07 prot_Q16772 [extracellular] + pmet_HMR_1398 [cytosol] => S-(PGA1)-glutathione [cytosol]. (No16), encoded by GSTA3.
- 2.0276e-07 prot_Q7RTV2 [extracellular] + pmet_HMR_1398 [cytosol] => S-(PGA1)-glutathione [cytosol]. (No17), encoded by GSTA5.
- 2.0276e-07 prot_Q9Y2Q3 [extracellular] + pmet_HMR_1398 [cytosol] => S-(PGA1)-glutathione [cytosol]. (No18), encoded by GSTK1.
- 2.0276e-07 prot_P28161 [extracellular] + pmet_HMR_1398 [cytosol] => S-(PGA1)-glutathione [cytosol]. (No19), encoded by GSTM2.
- 2.0276e-07 prot_P08263 [extracellular] + pmet_HMR_1398 [cytosol] => S-(PGA1)-glutathione [cytosol]. (No20), encoded by GSTA1.
- 2.0276e-07 prot_P09210 [extracellular] + pmet_HMR_1398 [cytosol] => S-(PGA1)-glutathione [cytosol]. (No21), encoded by GSTA2.
- 2.8935e-08 prot_Q9H4Y5 [extracellular] + pmet_HMR_1379_REV [cytosol] => delta-12-prostaglandin J2 [cytosol] + GSH [cytosol]. (reversible) (No2), encoded by GSTO2.
- 2.8935e-08 prot_P09211 [extracellular] + pmet_HMR_1379_REV [cytosol] => delta-12-prostaglandin J2 [cytosol] + GSH [cytosol]. (reversible) (No3), encoded by GSTP1.
- 2.8935e-08 prot_Q99735 [extracellular] + pmet_HMR_1379_REV [cytosol] => delta-12-prostaglandin J2 [cytosol] + GSH [cytosol]. (reversible) (No4), encoded by MGST2.
- 2.8935e-08 prot_O43708 [extracellular] + pmet_HMR_1379_REV [cytosol] => delta-12-prostaglandin J2 [cytosol] + GSH [cytosol]. (reversible) (No5), encoded by GSTZ1.
- 2.8935e-08 prot_P0CG30 [extracellular] + pmet_HMR_1379_REV [cytosol] => delta-12-prostaglandin J2 [cytosol] + GSH [cytosol]. (reversible) (No6), encoded by GSTT2B.
- 2.8935e-08 prot_P09488 [extracellular] + pmet_HMR_1379_REV [cytosol] => delta-12-prostaglandin J2 [cytosol] + GSH [cytosol]. (reversible) (No7), encoded by GSTM1.
- 2.8935e-08 prot_P46439 [extracellular] + pmet_HMR_1379_REV [cytosol] => delta-12-prostaglandin J2 [cytosol] + GSH [cytosol]. (reversible) (No8), encoded by GSTM5.
- 2.8935e-08 prot_P21266 [extracellular] + pmet_HMR_1379_REV [cytosol] => delta-12-prostaglandin J2 [cytosol] + GSH [cytosol]. (reversible) (No9), encoded by GSTM3.
- 2.8935e-08 prot_O14880 [extracellular] + pmet_HMR_1379_REV [cytosol] => delta-12-prostaglandin J2 [cytosol] + GSH [cytosol]. (reversible) (No10), encoded by MGST3.
- 3.7037e-06 prot_O14684 [extracellular] + pmet_HMR_1379_REV [cytosol] => delta-12-prostaglandin J2 [cytosol] + GSH [cytosol]. (reversible) (No11), encoded by PTGES.
- 2.8935e-08 prot_P78417 [extracellular] + pmet_HMR_1379_REV [cytosol] => delta-12-prostaglandin J2 [cytosol] + GSH [cytosol]. (reversible) (No12), encoded by GSTO1.
- 2.8935e-08 prot_O60760 [extracellular] + pmet_HMR_1379_REV [cytosol] => delta-12-prostaglandin J2 [cytosol] + GSH [cytosol]. (reversible) (No13), encoded by HPGDS.
- 2.8935e-08 prot_Q03013 [extracellular] + pmet_HMR_1379_REV [cytosol] => delta-12-prostaglandin J2 [cytosol] + GSH [cytosol]. (reversible) (No14), encoded by GSTM4.
- 2.8935e-08 prot_O15217 [extracellular] + pmet_HMR_1379_REV [cytosol] => delta-12-prostaglandin J2 [cytosol] + GSH [cytosol]. (reversible) (No15), encoded by GSTA4.
- 2.8935e-08 prot_Q16772 [extracellular] + pmet_HMR_1379_REV [cytosol] => delta-12-prostaglandin J2 [cytosol] + GSH [cytosol]. (reversible) (No16), encoded by GSTA3.
- 2.8935e-08 prot_Q7RTV2 [extracellular] + pmet_HMR_1379_REV [cytosol] => delta-12-prostaglandin J2 [cytosol] + GSH [cytosol]. (reversible) (No17), encoded by GSTA5.
- 2.8935e-08 prot_Q9Y2Q3 [extracellular] + pmet_HMR_1379_REV [cytosol] => delta-12-prostaglandin J2 [cytosol] + GSH [cytosol]. (reversible) (No18), encoded by GSTK1.
- 2.8935e-08 prot_P28161 [extracellular] + pmet_HMR_1379_REV [cytosol] => delta-12-prostaglandin J2 [cytosol] + GSH [cytosol]. (reversible) (No19), encoded by GSTM2.
- 2.8935e-08 prot_P08263 [extracellular] + pmet_HMR_1379_REV [cytosol] => delta-12-prostaglandin J2 [cytosol] + GSH [cytosol]. (reversible) (No20), encoded by GSTA1.
- 2.8935e-08 prot_P09210 [extracellular] + pmet_HMR_1379_REV [cytosol] => delta-12-prostaglandin J2 [cytosol] + GSH [cytosol]. (reversible) (No21), encoded by GSTA2.
- 2.0276e-07 prot_Q9H4Y5 [extracellular] + pmet_HMR_1379 [cytosol] => S-(9-deoxy-delta9,12-PGD2)-glutathione [cytosol]. (No2), encoded by GSTO2.
- 2.0276e-07 prot_P09211 [extracellular] + pmet_HMR_1379 [cytosol] => S-(9-deoxy-delta9,12-PGD2)-glutathione [cytosol]. (No3), encoded by GSTP1.
- 2.0276e-07 prot_Q99735 [extracellular] + pmet_HMR_1379 [cytosol] => S-(9-deoxy-delta9,12-PGD2)-glutathione [cytosol]. (No4), encoded by MGST2.
- 2.0276e-07 prot_O43708 [extracellular] + pmet_HMR_1379 [cytosol] => S-(9-deoxy-delta9,12-PGD2)-glutathione [cytosol]. (No5), encoded by GSTZ1.
- 2.0276e-07 prot_P0CG30 [extracellular] + pmet_HMR_1379 [cytosol] => S-(9-deoxy-delta9,12-PGD2)-glutathione [cytosol]. (No6), encoded by GSTT2B.
- 2.0276e-07 prot_P09488 [extracellular] + pmet_HMR_1379 [cytosol] => S-(9-deoxy-delta9,12-PGD2)-glutathione [cytosol]. (No7), encoded by GSTM1.
- 2.0276e-07 prot_P46439 [extracellular] + pmet_HMR_1379 [cytosol] => S-(9-deoxy-delta9,12-PGD2)-glutathione [cytosol]. (No8), encoded by GSTM5.
- 2.0276e-07 prot_P21266 [extracellular] + pmet_HMR_1379 [cytosol] => S-(9-deoxy-delta9,12-PGD2)-glutathione [cytosol]. (No9), encoded by GSTM3.
- 2.0276e-07 prot_O14880 [extracellular] + pmet_HMR_1379 [cytosol] => S-(9-deoxy-delta9,12-PGD2)-glutathione [cytosol]. (No10), encoded by MGST3.
- 3.7037e-06 prot_O14684 [extracellular] + pmet_HMR_1379 [cytosol] => S-(9-deoxy-delta9,12-PGD2)-glutathione [cytosol]. (No11), encoded by PTGES.
- 2.0276e-07 prot_P78417 [extracellular] + pmet_HMR_1379 [cytosol] => S-(9-deoxy-delta9,12-PGD2)-glutathione [cytosol]. (No12), encoded by GSTO1.
- 2.0276e-07 prot_O60760 [extracellular] + pmet_HMR_1379 [cytosol] => S-(9-deoxy-delta9,12-PGD2)-glutathione [cytosol]. (No13), encoded by HPGDS.
- 2.0276e-07 prot_Q03013 [extracellular] + pmet_HMR_1379 [cytosol] => S-(9-deoxy-delta9,12-PGD2)-glutathione [cytosol]. (No14), encoded by GSTM4.
- 2.0276e-07 prot_O15217 [extracellular] + pmet_HMR_1379 [cytosol] => S-(9-deoxy-delta9,12-PGD2)-glutathione [cytosol]. (No15), encoded by GSTA4.
- 2.0276e-07 prot_Q16772 [extracellular] + pmet_HMR_1379 [cytosol] => S-(9-deoxy-delta9,12-PGD2)-glutathione [cytosol]. (No16), encoded by GSTA3.
- 2.0276e-07 prot_Q7RTV2 [extracellular] + pmet_HMR_1379 [cytosol] => S-(9-deoxy-delta9,12-PGD2)-glutathione [cytosol]. (No17), encoded by GSTA5.
- 2.0276e-07 prot_Q9Y2Q3 [extracellular] + pmet_HMR_1379 [cytosol] => S-(9-deoxy-delta9,12-PGD2)-glutathione [cytosol]. (No18), encoded by GSTK1.
- 2.0276e-07 prot_P28161 [extracellular] + pmet_HMR_1379 [cytosol] => S-(9-deoxy-delta9,12-PGD2)-glutathione [cytosol]. (No19), encoded by GSTM2.
- 2.0276e-07 prot_P08263 [extracellular] + pmet_HMR_1379 [cytosol] => S-(9-deoxy-delta9,12-PGD2)-glutathione [cytosol]. (No20), encoded by GSTA1.
- 2.0276e-07 prot_P09210 [extracellular] + pmet_HMR_1379 [cytosol] => S-(9-deoxy-delta9,12-PGD2)-glutathione [cytosol]. (No21), encoded by GSTA2.
- H2O + prostaglandin A2 => pmet_HMR_1321 in the cytosol. (arm), encoded by RPP14 or SCARF2.
- pmet_HMR_1321 [cytosol] + 0.00021368 prot_O95059 [extracellular] => prostaglandin E2 [cytosol]. (No1), encoded by RPP14.
- prostaglandin E2 => pmet_HMR_1321_REV in the cytosol. (reversible) (arm), encoded by RPP14 or SCARF2.
- 0.00021368 prot_O95059 [extracellular] + pmet_HMR_1321_REV [cytosol] => H2O [cytosol] + prostaglandin A2 [cytosol]. (reversible) (No1), encoded by RPP14.
- 0.00021368 prot_Q96GP6 [extracellular] + pmet_HMR_1321_REV [cytosol] => H2O [cytosol] + prostaglandin A2 [cytosol]. (reversible) (No2), encoded by SCARF2.
- pmet_HMR_1321 [cytosol] + 0.00021368 prot_Q96GP6 [extracellular] => prostaglandin E2 [cytosol]. (No2), encoded by SCARF2.
- 2.8935e-08 prot_Q9H4Y5 [extracellular] + pmet_HMR_1370_REV [cytosol] => GSH [cytosol] + prostaglandin A2 [cytosol]. (reversible) (No2), encoded by GSTO2.
- 2.8935e-08 prot_P09211 [extracellular] + pmet_HMR_1370_REV [cytosol] => GSH [cytosol] + prostaglandin A2 [cytosol]. (reversible) (No3), encoded by GSTP1.
- 2.8935e-08 prot_Q99735 [extracellular] + pmet_HMR_1370_REV [cytosol] => GSH [cytosol] + prostaglandin A2 [cytosol]. (reversible) (No4), encoded by MGST2.
- 2.8935e-08 prot_O43708 [extracellular] + pmet_HMR_1370_REV [cytosol] => GSH [cytosol] + prostaglandin A2 [cytosol]. (reversible) (No5), encoded by GSTZ1.
- 2.8935e-08 prot_P0CG30 [extracellular] + pmet_HMR_1370_REV [cytosol] => GSH [cytosol] + prostaglandin A2 [cytosol]. (reversible) (No6), encoded by GSTT2B.
- 2.8935e-08 prot_P09488 [extracellular] + pmet_HMR_1370_REV [cytosol] => GSH [cytosol] + prostaglandin A2 [cytosol]. (reversible) (No7), encoded by GSTM1.
- 2.8935e-08 prot_P46439 [extracellular] + pmet_HMR_1370_REV [cytosol] => GSH [cytosol] + prostaglandin A2 [cytosol]. (reversible) (No8), encoded by GSTM5.
- 2.8935e-08 prot_P21266 [extracellular] + pmet_HMR_1370_REV [cytosol] => GSH [cytosol] + prostaglandin A2 [cytosol]. (reversible) (No9), encoded by GSTM3.
- 2.8935e-08 prot_O14880 [extracellular] + pmet_HMR_1370_REV [cytosol] => GSH [cytosol] + prostaglandin A2 [cytosol]. (reversible) (No10), encoded by MGST3.